Tyrosine, Tryptophan, and Phenylalanine Metabolism in an organism or community that the file does not name
Subsystem of SRR9220490.asm1 (Gibbons-Lab/2021_microbiome_course_data), a genome-scale metabolic model of an organism or community that the file does not name. It holds 25 reactions and 35 genes.
The model file names no subsystems; reactions are grouped by the subsystem or pathway that their identifiers have in BiGG, VMH, KEGG or MetaCyc, so a group may be only a fragment of its pathway.

reaction | equation | compartment | EC | gene rule | PMID
ALDD20y: Aldehyde dehydrogenase  indole 3 acetaldehyde  NADP | H2O + Indole 3 acetaldehyde + NADP+ → 2 H+ + Indole 3 acetate + NADPH | cytosol | 1.2.1.5 | k141_142_5 | -
DDPA: 3-deoxy-D-arabino-heptulosonate 7-phosphate synthetase | D-Erythrose 4-phosphate + H2O + Phosphoenolpyruvate → 2-Dehydro-3-deoxy-D-arabino-heptonate 7-phosphate + Phosphate | cytosol | 2.5.1.54 | k141_106_11 or k141_16_8 or k141_82_1 | -
DHQS: 3-dehydroquinate synthase | 2-Dehydro-3-deoxy-D-arabino-heptonate 7-phosphate → 3-Dehydroquinate + Phosphate | cytosol | 4.2.3.4 | k141_125_46 or k141_94_26 | -
DHQTi: 3-dehydroquinate dehydratase, irreversible | 3-Dehydroquinate → 3-Dehydroshikimate + H2O | cytosol | 4.2.1.10 | k141_106_23 or k141_16_1 or k141_94_26 | -
SHK3Dr: Shikimate dehydrogenase | 3-Dehydroshikimate + H+ + NADPH ⇌ NADP+ + Shikimate | cytosol | 1.1.1.25, 1.1.1.282 | k141_106_24 or k141_130_3 or k141_94_26 | -
SHKK: Shikimate kinase | ATP + Shikimate → ADP + H+ + Shikimate 5-phosphate | cytosol | 2.7.1.71 | k141_115_5 or k141_125_46 or k141_125_47 or k141_94_26 | -
PSCVT: 3-phosphoshikimate 1-carboxyvinyltransferase | Phosphoenolpyruvate + Shikimate 5-phosphate ⇌ 5-O-(1-Carboxyvinyl)-3-phosphoshikimate + Phosphate | cytosol | 2.5.1.19 | k141_94_26 | -
CHORS: Chorismate synthase | 5-O-(1-Carboxyvinyl)-3-phosphoshikimate → Chorismate + Phosphate | cytosol | 4.2.3.5 | k141_97_77 | -
ANS: Anthranilate synthase | Chorismate + L-Glutamine → Anthranilate + L-Glutamate + H+ + Pyruvate | cytosol | 4.1.3.27 | k141_125_23 or k141_179_89 or k141_70_84 or k141_70_85 or (k141_125_23 and k141_179_89) or (k141_125_23 and k141_70_85) or (k141_68_123 and k141_70_85) or (k141_70_84 and k141_70_85) | -
ANPRT: Anthranilate phosphoribosyltransferase | Anthranilate + 5-Phospho-alpha-D-ribose 1-diphosphate → Diphosphate + N-(5-Phospho-D-ribosyl)anthranilate | cytosol | 2.4.2.18 | k141_70_84 or k141_70_85 | -
PRAIi: Phosphoribosylanthranilate isomerase (irreversible) | N-(5-Phospho-D-ribosyl)anthranilate → 1-(2-Carboxyphenylamino)-1-deoxy-D-ribulose 5-phosphate | cytosol | 5.3.1.24 | k141_68_124 or k141_70_83 | -
IGPS: Indole-3-glycerol-phosphate synthase | 1-(2-Carboxyphenylamino)-1-deoxy-D-ribulose 5-phosphate + H+ → C'-(3-Indolyl)-glycerol 3-phosphate + CO2 + H2O | cytosol | 4.1.1.48 | k141_125_23 or k141_70_83 | -
TRPS1: Tryptophan synthase (indoleglycerol phosphate) | C'-(3-Indolyl)-glycerol 3-phosphate + L-Serine → Glyceraldehyde 3-phosphate + H2O + L-Tryptophan | cytosol | 4.2.1.20 | k141_70_81 or k141_70_82 or (k141_70_81 and k141_70_82) | -
TRPAS2: Tryptophanase (L-tryptophan) | H2O + L-Tryptophan ⇌ Indole + Ammonium + Pyruvate | cytosol | 4.1.99.1 | k141_104_51 | -
TRPS2: Tryptophan synthase (indole) | Indole + L-Serine → H2O + L-Tryptophan | cytosol | 4.2.1.122, 4.2.1.20 | k141_70_82 or (k141_70_81 and k141_70_82) | -
TRPS3: Tryptophan synthase (indoleglycerol phosphate) | C'-(3-Indolyl)-glycerol 3-phosphate → Glyceraldehyde 3-phosphate + Indole | cytosol | 4.1.2.8, 4.2.1.20 | k141_70_81 or k141_70_82 or (k141_70_81 and k141_70_82) | -
PHETA1: Phenylalanine transaminase | 2-Oxoglutarate + L-Phenylalanine ⇌ L-Glutamate + Phenylpyruvate | cytosol | 2.6.1.1, 2.6.1.5, 2.6.1.57, 2.6.1.9 | k141_106_94 or k141_120_6 or k141_159_85 or k141_164_31 or k141_166_45 or k141_68_121 or k141_94_6 or k141_97_113 or k141_97_38 | -
TYRTA: Tyrosine transaminase | 2-Oxoglutarate + L-Tyrosine ⇌ 3-(4-Hydroxyphenyl)pyruvate + L-Glutamate | cytosol | 2.6.1.1, 2.6.1.5, 2.6.1.57, 2.6.1.9 | k141_106_94 or k141_120_6 or k141_159_85 or k141_164_31 or k141_166_45 or k141_68_121 or k141_94_6 or k141_97_113 or k141_97_38 | -
TYRTAi: Tyrosine transaminase  irreversible | 3-(4-Hydroxyphenyl)pyruvate + L-Glutamate → 2-Oxoglutarate + L-Tyrosine | cytosol | 2.6.1.1, 2.6.1.5, 2.6.1.57, 2.6.1.9 | k141_159_85 or k141_166_45 | -
CHORM: Chorismate mutase | Chorismate → Prephenate | cytosol | 5.4.99.5 | k141_16_6 or k141_16_7 | -
PPND: Prephenate dehydrogenase | NAD+ + Prephenate → 3-(4-Hydroxyphenyl)pyruvate + CO2 + NADH | cytosol | 1.3.1.12 | k141_16_7 | -
PPNDH: Prephenate dehydratase | H+ + Prephenate → CO2 + H2O + Phenylpyruvate | cytosol | 4.2.1.51, 4.2.1.91 | k141_16_6 | -
QUINDH: Quinate dehydrogenase | NAD+ + Quinate → 3-Dehydroquinate + H+ + NADH | cytosol | 1.1.1.24, 1.1.1.282 | k141_106_24 | -
QUINDHyi: Quinate dehydrogenase (NADP) | NADP+ + Quinate → 3-Dehydroquinate + H+ + NADPH | cytosol | - | k141_106_24 | -
TYRPpp: Phospho-L-tyrosine phosphatase (periplasmic) | H2O + Phosphotyrosine → Phosphate + L-Tyrosine | periplasm | - | k141_159_83 | -